One subsystem of Path2Models BMID000000142407, a genome-scale metabolic model of Helicobacter pylori (strain ATCC 700392 / 26695): 9 reactions and 12 genes.
The model assigns no subsystems; reactions are grouped by the KEGG pathway of their KEGG reaction, so a group may be only a fragment of its pathway. Arrows are two-way because the pipeline did not curate directions.

1. succinyl-CoA:acetoacetate CoA-transferase, EC 2.8.3.5
   acetoacetate + succinyl-CoA(5-) ⇌ acetoacetyl-CoA(4-) + succinate(2-)  (intracellular)
   Genes: C694_03560 or C694_03565

2. Acetyl-CoA:acetyl-CoA C-acetyltransferase, EC 2.3.1.16, 2.3.1.9
   CoA + acetoacetyl-CoA(4-) ⇌ 2 acetyl-CoA(4-)  (intracellular)
   Genes: C694_03555

3. L-Isoleucine:oxygen oxidoreductase (deaminating), EC 1.4.3.2
   H2O + L-isoleucine zwitterion + dioxygen ⇌ NH4(+) + hydrogen peroxide + (S)-3-methyl-2-oxovalerate  (intracellular)
   Genes: C694_07600

4. L-Isoleucine:2-oxoglutarate aminotransferase, EC 2.6.1.42, 2.6.1.67
   2-oxoglutarate + L-isoleucine zwitterion ⇌ (S)-3-methyl-2-oxovalerate + L-glutamate  (intracellular)
   Genes: C694_07600

5. L-Valine:2-oxoglutarate aminotransferase, EC 2.6.1.42, 2.6.1.6
   3-methyl-2-oxobutanoate + L-glutamate ⇌ L-valine zwitterion + 2-oxoglutarate  (intracellular)
   Genes: C694_07600

6. L-Leucine:2-oxoglutarate aminotransferase, EC 2.6.1.42, 2.6.1.6, 2.6.1.67
   4-methyl-2-oxopentanoate + L-glutamate ⇌ L-leucine zwitterion + 2-oxoglutarate  (intracellular)
   Genes: C694_07600

7. L-leucine:NAD+ oxidoreductase (deaminating), EC 1.4.1.9
   H(+) + NADH(2-) + NH4(+) + 4-methyl-2-oxopentanoate ⇌ L-leucine zwitterion + H2O + NAD(+)  (intracellular)
   Genes: C694_07600

8. L-Valine:NAD+ oxidoreductase(deaminating), EC 1.4.1.23, 1.4.1.9
   H(+) + NADH(2-) + NH4(+) + 3-methyl-2-oxobutanoate ⇌ L-valine zwitterion + H2O + NAD(+)  (intracellular)
   Genes: C694_07600

9. enzyme N6-(dihydrolipoyl)lysine:NAD+ oxidoreductase, EC 1.8.1.4
   H(+) + NADH(2-) + Enzyme N6-(lipoyl)lysine ⇌ dihydrolipoylprotein + NAD(+)  (intracellular)
   Genes: C694_03035 or C694_03040 or C694_03045 or C694_03050 or C694_05715 or C694_05720 or C694_05725 or C694_05730

Subsystem: Valine, leucine and isoleucine degradation